M. tuberculosis iNJ661 (Braden-Griebel/mycogeneexplorer): Cofactor Metabolism
Organism: Mycobacterium tuberculosis H37Rv
57 reactions and 43 genes.

- H2O + O-Phospho-4-hydroxy-L-threonine => 4-Hydroxy-L-threonine + Phosphate in the cytosol. _4-Hydroxy-L-threonine synthase (EC 4.2.3, 4.2.3.1), encoded by thrC.
- Adenosyl cobinamide phosphate + GTP + H+ => Adenosine-GDP-cobinamide + Diphosphate in the cytosol. Adenosyl cobinamide phosphate guanyltransferase (EC 2.7.7.62), encoded by cobU.
- adenosyl-cobyric acid + 1-Aminopropan-2-ol + ATP => Adenosyl cobinamide + ADP + H+ + Phosphate in the cytosol. adenosylcobinamide-phosphate synthase (EC 6.3.1.10), encoded by cobD.
- 5-amino-1-(5-phospho-D-ribosyl)imidazole + 2 H+ => 4-Amino-5-hydroxymethyl-2-methylpyrimidine + Glycolaldehyde + Phosphate in the cytosol. _4-amino-5-hydroxymethyl-2-methylpyrimidine synthetase, encoded by thiC.
- 4-Amino-5-hydroxymethyl-2-methylpyrimidine + ATP => 4-Amino-2-methyl-5-phosphomethylpyrimidine + ADP + H+ in the cytosol. hydroxymethylpyrimidine kinase (ATP) (EC 2.7.1.49), encoded by thiD.
- 4-Amino-5-hydroxymethyl-2-methylpyrimidine + CTP => 4-Amino-2-methyl-5-phosphomethylpyrimidine + CDP + H+ in the cytosol. hydroxymethylpyrimidine kinase (CTP) (EC 2.7.1.49), encoded by thiD.
- 4-Amino-5-hydroxymethyl-2-methylpyrimidine + UTP => 4-Amino-2-methyl-5-phosphomethylpyrimidine + H+ + UDP in the cytosol. hydroxymethylpyrimidine kinase (UTP) (EC 2.7.1.49), encoded by thiD.
- 4-Amino-5-hydroxymethyl-2-methylpyrimidine + GTP => 4-Amino-2-methyl-5-phosphomethylpyrimidine + GDP + H+ in the cytosol. hydroxymethylpyrimidine kinase (GTP) (EC 2.7.1.49), encoded by thiD.
- L-Alanine + ATP + tRNA(Ala) => L-Alanyl-tRNA(Ala) + AMP + Diphosphate in the cytosol. Alanyl-tRNA synthetase (EC 6.1.1.7), encoded by gltS.
- 2 Cob(II)yrinate a,c diamide + Nicotinamide adenine dinucleotide - reduced => 2 Cob(I)yrinate a,c diamide + H+ + Nicotinamide adenine dinucleotide in the cytosol. cob(II)yrinic acid a,c-diamide reductase, encoded by Rv0306.
- ATP + Cob(I)yrinate a,c diamide + H+ => Adenosyl cobyrinate diamide + Inorganic triphosphate in the cytosol. cob(I)yrinic acid a,c-diamide adenosyltransferase (EC 2.5.1.17), encoded by cobO.
- D-Ribulose 5-phosphate => 3,4-dihydroxy-2-butanone 4-phosphate + Formate + H+ in the cytosol. _3,4-Dihydroxy-2-butanone-4-phosphate synthase (EC 4.1.99.12), no gene assigned.
- ATP + Formate + 5,6,7,8-Tetrahydrofolate <=> 10-Formyltetrahydrofolate + ADP + Phosphate in the cytosol. formate-tetrahydrofolate ligase (EC 6.3.4.3), no gene assigned.
- 10-Formyltetrahydrofolate + L-Methionyl-tRNA (Met) => N-Formylmethionyl-tRNA + H+ + 5,6,7,8-Tetrahydrofolate in the cytosol. Methionyl-tRNA formyltransferase (EC 2.1.2.9), encoded by fmt.
- 1-hydroxy-2-methyl-2-(E)-butenyl 4-diphosphate + H+ + Nicotinamide adenine dinucleotide - reduced => Dimethylallyl diphosphate + H2O + Nicotinamide adenine dinucleotide in the cytosol. _1-hydroxy-2-methyl-2-(E)-butenyl 4-diphosphate reductase (dmpp) (EC 1.17.1.2), no gene assigned.
- Dimethylallyl diphosphate + Isopentenyl diphosphate => Geranyl diphosphate + Diphosphate in the cytosol. dimethylallyltranstransferase (EC 2.5.1.1), encoded by idsA1.
- D-Erythrose 4-phosphate + H2O + Nicotinamide adenine dinucleotide <=> 4-Phospho-D-erythronate + 2 H+ + Nicotinamide adenine dinucleotide - reduced in the cytosol. Erythrose 4-phosphate dehydrogenase (EC 1.2.1.72), no gene assigned.
- 4-Phospho-D-erythronate + Nicotinamide adenine dinucleotide <=> H+ + Nicotinamide adenine dinucleotide - reduced + 2-Oxo-3-hydroxy-4-phosphobutanoate in the cytosol. Erythronate 4-phosphate (4per) dehydrogenase (EC 1.1.1.290), no gene assigned.
- Folate + Nicotinamide adenine dinucleotide phosphate - reduced => 7,8-Dihydrofolate + Nicotinamide adenine dinucleotide phosphate in the cytosol. folate reductase (EC 1.5.1.3), encoded by dfrA.
- 5-Formyltetrahydrofolate + H+ <=> H2O + 5,10-Methenyltetrahydrofolate in the cytosol. aminomethyltransferase (EC 2.1.2.10), encoded by gcvT.
- 5,10-Methylenetetrahydrofolate + Nicotinamide adenine dinucleotide <=> 5,10-Methenyltetrahydrofolate + Nicotinamide adenine dinucleotide - reduced in the cytosol. methylenetetrahydrofolate dehydrogenase (NAD) (EC 1.5.1.5), encoded by folD.
- 5-Formyltetrahydrofolate + ATP => ADP + 5,10-Methenyltetrahydrofolate + Phosphate in the cytosol. _5-formethyltetrahydrofolate cyclo-ligase (EC 6.3.3.2), no gene assigned.
- Glycerol 3-phosphate + Nicotinamide adenine dinucleotide <=> Dihydroxyacetone phosphate + H+ + Nicotinamide adenine dinucleotide - reduced in the cytosol. glycerol-3-phosphate dehydrogenase (NAD) (EC 1.1.1.94), encoded by glpD2 or gpdA1 or gpdA2 or glpD1.
- L-Glutamyl-tRNA(Glu) + H+ + Nicotinamide adenine dinucleotide phosphate - reduced => L-Glutamate 1-semialdehyde + Nicotinamide adenine dinucleotide phosphate + tRNA (Glu) in the cytosol. glutamyl-tRNA reductase (EC 1.2.1.70), encoded by hemA.
- GTP + 3 H2O => 2,5-Diamino-6-(ribosylamino)-4-(3H)-pyrimidinone 5'-phosphate + Formate + 2 H+ + Diphosphate in the cytosol. GTP cyclohydrolase II (25drapp) (EC 3.5.4.25), no gene assigned.
- ATP + H2O + magnesium + Protoporphyrin <=> ADP + 3 H+ + Magnesium protoporphyrin + Phosphate in the cytosol. Mg-protoporphyrin IX magnesium-lyase (EC 6.6.1.1), encoded by Rv0958.
- 2 H+ [cytosol] + Nitrate [cytosol] + Ubiquinol-8 [cytosol] => H2O [cytosol] + 2 H+ [extraorganism] + Nitrite [cytosol] + Ubiquinone-8 [cytosol]. Nitrate reductase (Ubiquinol-8) (EC 1.7.99.4), encoded by narH and narG and narI and narJ.
- 5 H+ + 3 Nicotinamide adenine dinucleotide - reduced + Nitrite => 2 H2O + 3 Nicotinamide adenine dinucleotide + Ammonium in the cytosol. nitrite Reductase (NADH) (EC 1.7.1.15, 1.7.1.4), encoded by nirB and nirD and sirA.
- 4 H+ + 3 Nicotinamide adenine dinucleotide - reduced + Nitrite => H2O + 3 Nicotinamide adenine dinucleotide + Ammonium hydroxide in the cytosol. nitrite reductase (NADH) (EC 1.7.1.4), encoded by nirB and nirD and sirA.
- 4 H+ + 3 Nicotinamide adenine dinucleotide phosphate - reduced + Nitrite => H2O + 3 Nicotinamide adenine dinucleotide phosphate + Ammonium hydroxide in the cytosol. nitrite reductase (NADPH) (EC 1.7.1.4), encoded by nirB and nirD and sirA.
- 2 H+ [cytosol] + Menaquinol 8 [cytosol] + Nitrate [cytosol] => H2O [cytosol] + 2 H+ [extraorganism] + Menaquinone 8 [cytosol] + Nitrite [cytosol]. Nitrate reductase (Menaquinol-8), encoded by narH and narG and narI and narJ.
- Farnesyl diphosphate + 5 Isopentenyl diphosphate => all-trans-Octaprenyl diphosphate + 5 Diphosphate in the cytosol. Octaprenyl pyrophosphate synthase (EC 2.5.1.90), no gene assigned.
- S-Adenosyl-L-methionine + dihydrosirohydrochlorin => S-Adenosyl-L-homocysteine + H+ + Precorrin 3 A in the cytosol. precorrin-2 C20-methyltransferase (EC 2.1.1.130), encoded by cobIJ.
- H+ + 0.5 O2 + Precorrin 3 A => Precorrin 3B in the cytosol. Precorrin 3A + Oxygen <=> Precorrin 3B, encoded by cobG.
- S-Adenosyl-L-methionine + Precorrin 3B => S-Adenosyl-L-homocysteine + 3 H+ + Precorrin 4 in the cytosol. precorrin-3B C17-methyltransferase (EC 2.1.1.131), encoded by cobIJ.
- S-Adenosyl-L-methionine + Precorrin 4 => S-Adenosyl-L-homocysteine + H+ + Precorrin 5 in the cytosol. precorrin-4 C11-methyltransferase (EC 2.1.1.133), encoded by cobM.
- S-Adenosyl-L-methionine + H2O + Precorrin 5 => Acetate + S-Adenosyl-L-homocysteine + H+ + Precorrin 6A in the cytosol. Precorrin 5 <=> Precorrin 6X (EC 2.1.1.152), no gene assigned.
- H+ + Nicotinamide adenine dinucleotide phosphate - reduced + Precorrin 6A => Nicotinamide adenine dinucleotide phosphate + Precorrin 6B in the cytosol. precorrin-6A reductase (EC 1.3.1.54), encoded by cobK.
- 2 S-Adenosyl-L-methionine + Precorrin 6B => 2 S-Adenosyl-L-homocysteine + CO2 + 2 H+ + Precorrin 8 in the cytosol. precorrin-6Y C5,15-methyltransferase (decarboxylating) (EC 2.1.1.132), encoded by cobL.
- H+ + Precorrin 8 => Hydrogenobyrinate in the cytosol. precorrin-8X methylmutase (EC 5.4.1.2), encoded by cobH.
- 2 ATP + 2 L-Glutamine + H2O + Hydrogenobyrinate => 2 ADP + 2 L-Glutamate + H+ + Hydrogenobyrinate a,c diamide + Diphosphate in the cytosol. Hydrogenobyrinate  <=> Hydrogenobyrinate a,c diamide, encoded by cobB.
- 5-Amino-6-(5'-phosphoribitylamino)uracil + H2O => 4-(1-D-Ribitylamino)-5-aminouracil + Phosphate in the cytosol. pyrimidine phosphatase (EC 3.1.3.-, 3.1.3.104), no gene assigned.
- H+ + N-Pantothenoylcysteine => CO2 + Pantetheine in the cytosol. pantothenoylcysteine decarboxylase (EC 2.7.1.33), encoded by coaA.
- D-4'-Phosphopantothenate + CTP + L-Cysteine => N-((R)-4-Phosphopantothenoyl)-L-cysteine + CDP + H+ + Phosphate in the cytosol. phosphopantothenate-cysteine ligase (EC 6.3.2.5), encoded by dfp.
- D-4'-Phosphopantothenate + ATP + L-Cysteine => N-((R)-4-Phosphopantothenoyl)-L-cysteine + AMP + H+ + Diphosphate in the cytosol. phosphopantothenate-cysteine ligase (EC 6.3.2.5), encoded by dfp.
- O2 + Pyridoxine <=> Hydrogen peroxide + Pyridoxal in the cytosol. pyridoxine oxidase (EC 1.4.3.5), encoded by pdxH.
- 2 H2O + Ammonium + 0.5 O2 + Pyridoxal <=> 2 Hydrogen peroxide + Pyridoxamine in the cytosol. pyridoxal oxidase (EC 1.4.3.5), encoded by pdxH.
- N1-(5-Phospho-alpha-D-ribosyl)-5,6-dimethylbenzimidazole + H2O => Phosphate + N1-(alpha-D-ribosyl)-5,6-dimethylbenzimidazole in the cytosol. alpha-ribazole 5-phosphate phosphatase (EC 3.1.3.73), encoded by Rv3113.
- Isochorismate + Succinic semialdehyde => 2-Succinyl-6-hydroxy-2,4-cyclohexadiene-1-carboxylate + Pyruvate in the cytosol. _2-succinyl-6-hydroxy-2,4-cyclohexadiene-1-carboxylate synthase, encoded by menD.
- dihydrosirohydrochlorin + Nicotinamide adenine dinucleotide => H+ + Nicotinamide adenine dinucleotide - reduced + sirohydrochlorin in the cytosol. sirohydrochlorin dehydrogenase (NAD) (EC 1.3.1.76), encoded by cysG.
- Nicotinamide adenine dinucleotide + dihydrosirohydrochlorin => H+ + Nicotinamide adenine dinucleotide - reduced + sirohydrochlorin 2 in the cytosol. sirohydrochlorin dehydrogenase (NAD), encoded by cysG.
- Fe2+ + sirohydrochlorin 2 => 2 H+ + Siroheme in the cytosol. sirohydrochlorin ferrochelatase, encoded by cysG.
- 2 H+ + 2 Superoxide anion => Hydrogen peroxide + O2 in the cytosol. superoxide dismutase (EC 1.15.1.1), encoded by katG or sodC or sodA.
- 2 H2O + Thiamine diphosphate => H+ + 2 Phosphate + Thiamin in the cytosol. thiamin diphosphatase (EC 3.1.3.2), encoded by Rv3113.
- H2O + Thiamin => 4-Amino-5-hydroxymethyl-2-methylpyrimidine + 4-Methyl-5-(2-hydroxyethyl)-thiazole + H+ in the cytosol. thiaminase (EC 3.5.99.2), no gene assigned.
- Farnesyl diphosphate + 8 Isopentenyl diphosphate => 8 Diphosphate + Undecaprenyl diphosphate in the cytosol. Undecaprenyl diphosphate synthase (EC 2.5.1, 2.5.1.31, 2.5.1.), no gene assigned.
- H2O + Undecaprenyl diphosphate => H+ + Phosphate + Undecaprenyl phosphate in the cytosol. undecaprenyl-diphosphatase (EC 3.6.1.27), encoded by Rv2136c.

Genes: thrC, cobU, cobD, thiC, gltS, cobO, Rv0306, idsA1, fmt, dfrA, gcvT, glpD2, gpdA1, gpdA2, glpD1, hemA, thiD, Rv0958, folD, narH, narG, narI, narJ, nirB, nirD, sirA, cobM, cobIJ, cobK, cobL, cobH, coaA, dfp, pdxH, cobG, cobB, Rv3113, menD, cysG, katG, sodC, sodA, Rv2136c